Biosynthesis of secondary metabolites - Salmonella bongori serovar 48:z41:-- (part 3 of 3)
KEGG pathway sbv01110
Organism: Salmonella bongori serovar 48:z41:-- (Prokaryotes > Bacteria > Enterobacteria > Salmonella)
Genes are placed on KEGG's reference pathway by orthology. The organism may not use every step.

[Further reactions]
  Phosphatidylserine <=> Phosphatidylethanolamine. Phosphatidylserine <=> Phosphatidylethanolamine + CO2 (R02055, EC 4.1.1.65). Catalysed by phosphatidylserine decarboxylase: psd (N643_19200).
  Phosphatidate <=> CDP-diacylglycerol. CTP + Phosphatidate <=> Diphosphate + CDP-diacylglycerol (R01799, EC 2.7.7.41). Catalysed by phosphatidate cytidylyltransferase: cdsA (N643_01035).
  Phosphatidate <=> 1-Acyl-sn-glycerol 3-phosphate. Phosphatidate + CoA <=> 1-Acyl-sn-glycerol 3-phosphate + Acyl-CoA (R02241, EC 2.3.1.51). Catalysed by 1-acyl-sn-glycerol-3-phosphate acyltransferase: N643_13785.
  1,2-Diacyl-sn-glycerol <=> Phosphatidate. ATP + 1,2-Diacyl-sn-glycerol <=> ADP + Phosphatidate (R02240, EC 2.7.1.107). Catalysed by diacylglycerol kinase (ATP): N643_18585.
  ADP <=> ATP. ATP + NDP <=> ADP + Nucleoside triphosphate (R00331, EC 2.7.4.6). Catalysed by nucleoside-diphosphate kinase: N643_11200.
  L-Glutamate 5-semialdehyde <=> L-Glutamyl 5-phosphate. L-Glutamate 5-semialdehyde + Orthophosphate + NADP+ <=> L-Glutamyl 5-phosphate + NADPH + H+ (R03313, EC 1.2.1.41). Catalysed by glutamate-5-semialdehyde dehydrogenase: N643_01320.
  N-Acetyl-L-glutamate 5-semialdehyde <=> N-Acetyl-L-glutamate 5-phosphate. N-Acetyl-L-glutamate 5-semialdehyde + Orthophosphate + NADP+ <=> N-Acetyl-L-glutamate 5-phosphate + NADPH + H+ (R03443, EC 1.2.1.38). Catalysed by N-acetyl-gamma-glutamyl-phosphate reductase: N643_18160.
  L-Ornithine <=> Putrescine. L-Ornithine <=> Putrescine + CO2 (R00670, EC 4.1.1.17). Catalysed by ornithine decarboxylase: N643_13335.
  S-Adenosylmethioninamine + Putrescine <=> Spermidine. S-Adenosylmethioninamine + Putrescine <=> 5'-Methylthioadenosine + Spermidine (R01920, EC 2.5.1.16). Catalysed by spermidine synthase: N643_00755.
  sn-Glycerol 3-phosphate <=> Glycerone phosphate. sn-Glycerol 3-phosphate + NAD+ <=> Glycerone phosphate + NADH + H+ (R00842, EC 1.1.1.94). Catalysed by glycerol-3-phosphate dehydrogenase (NAD(P)+): N643_16320.
  sn-Glycerol 3-phosphate <=> Glycerone phosphate. sn-Glycerol 3-phosphate + NADP+ <=> Glycerone phosphate + NADPH + H+ (R00844, EC 1.1.1.94). Catalysed by glycerol-3-phosphate dehydrogenase (NAD(P)+): N643_16320.
  sn-Glycerol 3-phosphate <=> Glycerone phosphate. sn-Glycerol 3-phosphate + FAD <=> Glycerone phosphate + FADH2 (R00848, EC 1.1.5.3). Catalysed by glycerol-3-phosphate dehydrogenase: glpA (N643_10160), glpD (N643_15535); glycerol-3-phosphate dehydrogenase subunit C: glpC (N643_10170).
  sn-Glycerol 3-phosphate <=> 1-Acyl-sn-glycerol 3-phosphate. sn-Glycerol 3-phosphate + Acyl-CoA <=> 1-Acyl-sn-glycerol 3-phosphate + CoA (R00851, EC 2.3.1.15). Catalysed by glycerol-3-phosphate O-acyltransferase: N643_18580.
  sn-Glycerol 3-phosphate <=> 1-Acyl-sn-glycerol 3-phosphate. Acyl phosphate + sn-Glycerol 3-phosphate <=> 1-Acyl-sn-glycerol 3-phosphate + Orthophosphate (R12241, EC 2.3.1.275). Catalysed by acyl phosphate:glycerol-3-phosphate acyltransferase: N643_13945.
  D-Ribulose 5-phosphate <=> D-Xylulose 5-phosphate (R01529, EC 5.1.3.1). Catalysed by ribulose-phosphate 3-epimerase: N643_15330.
  2-Polyprenyl-6-methoxyphenol <=> 2-Polyprenyl-6-methoxy-1,4-benzoquinone. 2-Polyprenyl-6-methoxyphenol + Oxygen <=> 2-Polyprenyl-6-methoxy-1,4-benzoquinone + H2O (R08773, EC 1.14.13.-). Catalysed by 2-octaprenyl-6-methoxyphenol hydroxylase: N643_13000.
  2-Polyprenyl-6-methoxy-1,4-benzoquinone <=> 2-Polyprenyl-3-methyl-6-methoxy-1,4-benzoquinone. 2-Polyprenyl-6-methoxy-1,4-benzoquinone + S-Adenosyl-L-methionine <=> 2-Polyprenyl-3-methyl-6-methoxy-1,4-benzoquinone + S-Adenosyl-L-homocysteine (R08774). Catalysed by demethylmenaquinone methyltransferase / 2-methoxy-6-polyprenyl-1,4-benzoquinol methylase: ubiE.
  2-Polyprenyl-3-methyl-6-methoxy-1,4-benzoquinone <=> 2-Polyprenyl-3-methyl-5-hydroxy-6-methoxy-1,4-benzoquinone. 2-Polyprenyl-3-methyl-6-methoxy-1,4-benzoquinone + Reduced acceptor + Oxygen <=> 2-Polyprenyl-3-methyl-5-hydroxy-6-methoxy-1,4-benzoquinone + Acceptor + H2O (R08775, EC 1.14.13.-). Catalysed by 3-demethoxyubiquinol 3-hydroxylase: ubiF.
  D-Fructose 6-phosphate <=> D-Fructose 1,6-bisphosphate. ATP + D-Fructose 6-phosphate <=> ADP + D-Fructose 1,6-bisphosphate (R00756, EC 2.7.1.11). Catalysed by 6-phosphofructokinase 1: N643_17965; 6-phosphofructokinase 2: N643_05630.
  D-Fructose 1,6-bisphosphate <=> Glycerone phosphate + D-Glyceraldehyde 3-phosphate (R01068, EC 4.1.2.13). Catalysed by fructose-bisphosphate aldolase, class II: N643_13110; fructose-bisphosphate aldolase, class I: N643_09510.
  D-Glyceraldehyde 3-phosphate <=> Glycerone phosphate (R01015, EC 5.3.1.1). Catalysed by triosephosphate isomerase (TIM): N643_17990.
  D-Glyceraldehyde 3-phosphate <=> 3-Phospho-D-glyceroyl phosphate. D-Glyceraldehyde 3-phosphate + Orthophosphate + NAD+ <=> 3-Phospho-D-glyceroyl phosphate + NADH + H+ (R01061, EC 1.2.1.12). Catalysed by glyceraldehyde 3-phosphate dehydrogenase (phosphorylating): N643_05405.
  D-Glyceraldehyde 3-phosphate + D-Fructose 6-phosphate <=> D-Erythrose 4-phosphate + D-Xylulose 5-phosphate. D-Fructose 6-phosphate + D-Glyceraldehyde 3-phosphate <=> D-Erythrose 4-phosphate + D-Xylulose 5-phosphate (R01067, EC 2.2.1.1). Catalysed by transketolase: N643_10405, N643_10410, N643_10935, N643_13185.
  D-Glyceraldehyde 3-phosphate + Sedoheptulose 7-phosphate <=> D-Xylulose 5-phosphate + D-Ribose 5-phosphate. Sedoheptulose 7-phosphate + D-Glyceraldehyde 3-phosphate <=> D-Ribose 5-phosphate + D-Xylulose 5-phosphate (R01641, EC 2.2.1.1). Catalysed by transketolase: N643_10405, N643_10410, N643_10935, N643_13185.
  D-Ribose 5-phosphate <=> 5-Phospho-alpha-D-ribose 1-diphosphate. ATP + D-Ribose 5-phosphate <=> AMP + 5-Phospho-alpha-D-ribose 1-diphosphate (R01049, EC 2.7.6.1). Catalysed by ribose-phosphate pyrophosphokinase: N643_07935.
  D-Ribose 5-phosphate <=> D-Ribulose 5-phosphate (R01056, EC 5.3.1.6). Catalysed by ribose 5-phosphate isomerase A: N643_13030.
  D-Glyceraldehyde 3-phosphate + Sedoheptulose 7-phosphate <=> D-Erythrose 4-phosphate + D-Fructose 6-phosphate. Sedoheptulose 7-phosphate + D-Glyceraldehyde 3-phosphate <=> D-Erythrose 4-phosphate + D-Fructose 6-phosphate (R08575, EC 2.2.1.2). Catalysed by transaldolase: N643_00030, N643_10930.
  D-Fructose 6-phosphate <=> D-Fructose 1,6-bisphosphate. D-Fructose 1,6-bisphosphate + H2O <=> D-Fructose 6-phosphate + Orthophosphate (R00762, EC 3.1.3.11). Catalysed by fructose-1,6-bisphosphatase II: N643_13160, N643_18010; fructose-1,6-bisphosphatase I: N643_19530.
  2-Oxoadipate <=> Glutaryl-CoA. 2-Oxoadipate + CoA + NAD+ <=> Glutaryl-CoA + CO2 + NADH + H+ (R01933, EC 1.2.1.-). Catalysed by dihydrolipoyl dehydrogenase: N643_00715.
  Indole <=> L-Tryptophan. L-Serine + Indole <=> L-Tryptophan + H2O (R00674, EC 4.2.1.20). Catalysed by tryptophan synthase alpha chain: N643_07660; tryptophan synthase beta chain: N643_07655.
  S-Adenosyl-L-methionine <=> S-Adenosylmethioninamine. S-Adenosyl-L-methionine + H+ <=> S-Adenosylmethioninamine + CO2 (R00178, EC 4.1.1.50). Catalysed by S-adenosylmethionine decarboxylase: N643_00750.
  L-Arginine <=> L-Citrulline. L-Arginine + H2O <=> L-Citrulline + Ammonia (R00552, EC 3.5.3.6). Catalysed by arginine deiminase: N643_19675.
  L-Arginine <=> Agmatine. L-Arginine <=> Agmatine + CO2 (R00566, EC 4.1.1.19). Catalysed by arginine decarboxylase: N643_18875; arginine decarboxylase: N643_13200.
  Agmatine <=> Putrescine. Agmatine + H2O <=> Putrescine + Urea (R01157, EC 3.5.3.11). Catalysed by agmatinase: N643_13195.
  Prephenate <=> 3-(4-Hydroxyphenyl)pyruvate. Prephenate + NAD+ <=> 3-(4-Hydroxyphenyl)pyruvate + CO2 + NADH + H+ (R01728, EC 1.3.1.12). Catalysed by chorismate mutase / prephenate dehydrogenase: tyrA.
  Isocitrate <=> Oxalosuccinate. Isocitrate + NADP+ <=> Oxalosuccinate + NADPH + H+ (R01899, EC 1.1.1.42). Catalysed by isocitrate dehydrogenase: N643_05110.
  Oxalosuccinate <=> 2-Oxoglutarate. Oxalosuccinate <=> 2-Oxoglutarate + CO2 (R00268, EC 1.1.1.42). Catalysed by isocitrate dehydrogenase: N643_05110.
  (S)-Malate <=> Fumarate. (S)-Malate <=> Fumarate + H2O (R01082, EC 4.2.1.2). Catalysed by fumarate hydratase D: N643_05845; fumarate hydratase, class I: N643_06195, N643_18895; fumarate hydratase, class II: fumC (N643_06200); fumarate hydratase E: N643_13155.
  D-Glucose 1-phosphate <=> alpha-D-Glucose 6-phosphate (R00959, EC 5.4.2.2). Catalysed by phosphoglucomutase: N643_02965.
  alpha-D-Glucose 6-phosphate <=> beta-D-Glucose 6-phosphate (R02739, EC 5.1.3.15, 5.3.1.9). Catalysed by glucose-6-phosphate 1-epimerase: N643_05400; glucose-6-phosphate isomerase: pgi (N643_18505).
  beta-D-Glucose 6-phosphate <=> D-Glucono-1,5-lactone 6-phosphate. beta-D-Glucose 6-phosphate + NADP+ <=> D-Glucono-1,5-lactone 6-phosphate + NADPH + H+ (R02736, EC 1.1.1.363, 1.1.1.49). Catalysed by glucose-6-phosphate 1-dehydrogenase: N643_08390.
  D-Glucono-1,5-lactone 6-phosphate <=> 6-Phospho-D-gluconate. D-Glucono-1,5-lactone 6-phosphate + H2O <=> 6-Phospho-D-gluconate (R02035, EC 3.1.1.31). Catalysed by 6-phosphogluconolactonase: N643_03380.
  6-Phospho-D-gluconate <=> D-Ribulose 5-phosphate. 6-Phospho-D-gluconate + NADP+ <=> D-Ribulose 5-phosphate + CO2 + NADPH + H+ (R01528, EC 1.1.1.44). Catalysed by 6-phosphogluconate dehydrogenase: N643_09245.
  6-Phospho-D-gluconate <=> D-Ribulose 5-phosphate. 6-Phospho-D-gluconate + NAD+ <=> D-Ribulose 5-phosphate + CO2 + NADH + H+ (R10221, EC 1.1.1.343). Catalysed by 6-phosphogluconate dehydrogenase: N643_09245.
  beta-D-Glucose 6-phosphate <=> D-Glucono-1,5-lactone 6-phosphate. beta-D-Glucose 6-phosphate + NAD+ <=> D-Glucono-1,5-lactone 6-phosphate + NADH + H+ (R10907, EC 1.1.1.363). Catalysed by glucose-6-phosphate 1-dehydrogenase: N643_08390.
  alpha-D-Glucose 6-phosphate <=> beta-D-Fructose 6-phosphate (R02740, EC 5.3.1.9). Catalysed by glucose-6-phosphate isomerase: pgi.
  alpha-D-Glucose 6-phosphate <=> D-Fructose 6-phosphate (R13199, EC 5.3.1.9). Catalysed by glucose-6-phosphate isomerase: pgi.
  D-Glucose 1-phosphate <=> D-Glucose 6-phosphate (R08639, EC 5.4.2.2). Catalysed by phosphoglucomutase: N643_02965.
  D-Glucose 6-phosphate <=> D-Glucose. ATP + D-Glucose <=> ADP + D-Glucose 6-phosphate (R00299, EC 2.7.1.2). Catalysed by glucokinase: glk (N643_10710).
  D-Gluconic acid <=> 6-Phospho-D-gluconate. ATP + D-Gluconic acid <=> ADP + 6-Phospho-D-gluconate (R01737, EC 2.7.1.12). Catalysed by gluconokinase: gntK (N643_15580), idnK (N643_19760).
  D-Glucose <=> D-Glucono-1,5-lactone. D-Glucose + Ubiquinone <=> D-Glucono-1,5-lactone + Ubiquinol (R06620, EC 1.1.5.2). Catalysed by quinoprotein glucose dehydrogenase: N643_00770.
  D-Glucose 6-phosphate <=> D-Fructose 6-phosphate (R00771, EC 5.3.1.9). Catalysed by glucose-6-phosphate isomerase: pgi.
  1D-myo-Inositol 3-phosphate <=> myo-Inositol. 1D-myo-Inositol 3-phosphate + H2O <=> myo-Inositol + Orthophosphate (R01187, EC 3.1.3.25). Catalysed by myo-inositol-1(or 4)-monophosphatase: N643_11295.
  Starch <=> D-Glucose 1-phosphate. Starch + Orthophosphate <=> Amylose + D-Glucose 1-phosphate (R02111, EC 2.4.1.1). Catalysed by glycogen phosphorylase: N643_15490, N643_15540; 4-alpha-glucanotransferase: malQ (N643_15485).
  Starch <=> Maltose + Dextrin. Starch <=> Dextrin + Maltose (R02112, EC 3.2.1.1). Catalysed by alpha-amylase: malS (N643_16185).
  Maltodextrin <=> Maltose. Maltodextrin + H2O <=> Maltose (R11262, EC 3.2.1.1). Catalysed by alpha-amylase: malS.
  alpha,alpha-Trehalose <=> D-Glucose. alpha,alpha-Trehalose + H2O <=> 2 D-Glucose (R00010, EC 3.2.1.28). Catalysed by alpha,alpha-trehalase: treA (N643_08025), treF (N643_15900).
  L-Homoserine <=> O-Succinyl-L-homoserine. Succinyl-CoA + L-Homoserine <=> CoA + O-Succinyl-L-homoserine (R01777, EC 2.3.1.46). Catalysed by homoserine O-succinyltransferase/O-acetyltransferase: N643_18430.
  O-Succinyl-L-homoserine <=> Succinate + L-Cystathionine. O-Succinyl-L-homoserine + L-Cysteine <=> L-Cystathionine + Succinate (R03260, EC 2.5.1.48). Catalysed by cystathionine gamma-synthase: N643_18095.
  Succinate <=> Succinyl-CoA. ATP + Succinate + CoA <=> ADP + Orthophosphate + Succinyl-CoA (R00405, EC 6.2.1.5). Catalysed by succinyl-CoA synthetase alpha subunit: N643_03180; succinyl-CoA synthetase beta subunit: sucC (N643_03175).
  Succinate <=> Fumarate. Quinone + Succinate <=> Hydroquinone + Fumarate (R02164, EC 1.3.5.1). Catalysed by succinate dehydrogenase flavoprotein subunit: sdhA (N643_03155); succinate dehydrogenase iron-sulfur subunit: sdhB (N643_03160); succinate dehydrogenase cytochrome b subunit: sdhC (N643_03145); succinate dehydrogenase membrane anchor subunit: sdhD (N643_03150); succinate dehydrogenase flavoprotein subunit: N643_19180; succinate dehydrogenase iron-sulfur subunit: N643_19175; succinate dehydrogenase subunit C: N643_19170; succinate dehydrogenase subunit D: N643_19165.
  L-Threonine <=> Glycine. L-Threonine <=> Glycine + Acetaldehyde (R00751, EC 4.1.2.48). Catalysed by threonine aldolase: N643_03935.
  L-Threonine <=> 2-Oxobutanoate. L-Threonine <=> 2-Oxobutanoate + Ammonia (R00996, EC 4.3.1.19). Catalysed by threonine dehydratase: N643_14185, N643_17240.
  Fe-coproporphyrin III <=> Coproporphyrin III. Fe-coproporphyrin III + 2 H+ <=> Coproporphyrin III + Fe2+ (R11329, EC 4.99.1.9). Catalysed by protoporphyrin/coproporphyrin ferrochelatase: N643_02085.
  Aminofructose 6-phosphate <=> Iminoerythrose 4-phosphate. Aminofructose 6-phosphate + D-Ribose 5-phosphate <=> Iminoerythrose 4-phosphate + Sedoheptulose 7-phosphate (R06590, EC 2.2.1.1). Catalysed by transketolase: N643_10405, N643_10410, N643_10935, N643_13185.
  AMP <=> ADP. ATP + AMP <=> 2 ADP (R00127, EC 2.7.4.3). Catalysed by adenylate kinase: adk (N643_02080).
  IMP <=> 1-(5'-Phosphoribosyl)-5-formamido-4-imidazolecarboxamide. IMP + H2O <=> 1-(5'-Phosphoribosyl)-5-formamido-4-imidazolecarboxamide (R01127, EC 3.5.4.10). Catalysed by phosphoribosylaminoimidazolecarboxamide formyltransferase / IMP cyclohydrolase: purH (N643_18400).
  IMP <=> Xanthosine 5'-phosphate. IMP + NAD+ + H2O <=> Xanthosine 5'-phosphate + NADH + H+ (R01130, EC 1.1.1.205). Catalysed by IMP dehydrogenase: N643_11135.
  Xanthosine 5'-phosphate <=> Xanthine. Xanthosine 5'-phosphate + Diphosphate <=> Xanthine + 5-Phospho-alpha-D-ribose 1-diphosphate (R02142, EC 2.4.2.22, 2.4.2.8). Catalysed by hypoxanthine phosphoribosyltransferase: N643_00775; xanthine phosphoribosyltransferase: N643_01300.
  Xanthosine 5'-phosphate <=> Xanthosine. Xanthosine 5'-phosphate + H2O <=> Xanthosine + Orthophosphate (R02719, EC 3.1.3.5). Catalysed by 5'-nucleotidase: N643_02875; 5'/3'-nucleotidase: surE (N643_12435); 5'-nucleotidase / UDP-sugar diphosphatase: ushA (N643_02115).
  Xanthosine <=> Xanthine. Xanthosine + Orthophosphate <=> Xanthine + alpha-D-Ribose 1-phosphate (R02297, EC 2.4.2.1). Catalysed by purine-nucleoside phosphorylase: deoD (N643_20470); purine/pyrimidine-nucleoside phosphorylase: N643_01650.
  L-Asparagine <=> L-Aspartate. ATP + L-Aspartate + Ammonia <=> AMP + Diphosphate + L-Asparagine (R00483, EC 6.3.1.1). Catalysed by aspartate--ammonia ligase: N643_17115.
  L-Asparagine <=> L-Aspartate. L-Asparagine + H2O <=> L-Aspartate + Ammonia (R00485, EC 3.5.1.1). Catalysed by L-asparaginase: ansA (N643_05470), ansB (N643_13295), N643_15875.
  Sulfate <=> Adenylyl sulfate. ATP + Sulfate <=> Diphosphate + Adenylyl sulfate (R00529, EC 2.7.7.4). Catalysed by sulfate adenylyltransferase subunit 1: cysN (N643_12470); sulfate adenylyltransferase subunit 2: N643_12475.
  L-Asparagine <=> L-Aspartate. ATP + L-Aspartate + L-Glutamine + H2O <=> AMP + Diphosphate + L-Asparagine + L-Glutamate (R00578, EC 6.3.5.4). Catalysed by asparagine synthase (glutamine-hydrolysing): asnB (N643_02870).
  N-Acetylornithine <=> L-Ornithine. N-Acetylornithine + H2O <=> Acetate + L-Ornithine (R00669, EC 3.5.1.16). Catalysed by acetylornithine deacetylase: N643_18155.
  Ethanol <=> Acetaldehyde. Ethanol + NADP+ <=> Acetaldehyde + NADPH + H+ (R00746, EC 1.1.1.2). Catalysed by alcohol/geraniol dehydrogenase (NADP+): N643_19765.
  Ethanol <=> Acetaldehyde. Ethanol + NAD+ <=> Acetaldehyde + NADH + H+ (R00754, EC 1.1.1.1). Catalysed by alcohol dehydrogenase: N643_17870; S-(hydroxymethyl)glutathione dehydrogenase / alcohol dehydrogenase: N643_07020; acetaldehyde dehydrogenase / alcohol dehydrogenase: N643_07770; alcohol dehydrogenase, propanol-preferring: adhP (N643_06675); alcohol dehydrogenase: N643_17870, N643_16215.
  5-Phosphoribosylamine <=> 5-Phospho-alpha-D-ribose 1-diphosphate. 5-Phosphoribosylamine + Diphosphate + L-Glutamate <=> L-Glutamine + 5-Phospho-alpha-D-ribose 1-diphosphate + H2O (R01072, EC 2.4.2.14). Catalysed by amidophosphoribosyltransferase: N643_10495.
  L-Leucine <=> 4-Methyl-2-oxopentanoate. L-Leucine + 2-Oxoglutarate <=> 4-Methyl-2-oxopentanoate + L-Glutamate (R01090, EC 2.6.1.42). Catalysed by branched-chain amino acid aminotransferase: N643_17230.
  alpha-D-Glucose <=> beta-D-Glucose (R01602, EC 5.1.3.3). Catalysed by aldose 1-epimerase: galM (N643_03325), N643_17740.
  beta-D-Glucose <=> beta-D-Glucose 6-phosphate. ATP + beta-D-Glucose <=> ADP + beta-D-Glucose 6-phosphate (R01600, EC 2.7.1.2). Catalysed by glucokinase: glk.
  Apo-[acyl-carrier protein] <=> Acyl-carrier protein. CoA + Apo-[acyl-carrier protein] <=> Adenosine 3',5'-bisphosphate + Acyl-carrier protein (R01625, EC 2.7.8.7). Catalysed by holo-[acyl-carrier protein] synthase: acpS (N643_11420).
  alpha-D-Glucose <=> alpha-D-Glucose 6-phosphate. ATP + alpha-D-Glucose <=> ADP + alpha-D-Glucose 6-phosphate (R01786, EC 2.7.1.2). Catalysed by glucokinase: glk.
  (S)-3-Hydroxybutanoyl-CoA <=> Acetoacetyl-CoA. (S)-3-Hydroxybutanoyl-CoA + NAD+ <=> Acetoacetyl-CoA + NADH + H+ (R01975, EC 1.1.1.35). Catalysed by 3-hydroxyacyl-CoA dehydrogenase / enoyl-CoA hydratase / 3-hydroxybutyryl-CoA epimerase: fadJ (N643_10610); 3-hydroxyacyl-CoA dehydrogenase / enoyl-CoA hydratase / 3-hydroxybutyryl-CoA epimerase / enoyl-CoA isomerase: fadB (N643_17595).
  N-Acetylornithine <=> N-Acetyl-L-glutamate 5-semialdehyde. N-Acetylornithine + 2-Oxoglutarate <=> N-Acetyl-L-glutamate 5-semialdehyde + L-Glutamate (R02283, EC 2.6.1.11). Catalysed by acetylornithine/N-succinyldiaminopimelate aminotransferase: argD (N643_15260).
  Prunasin <=> Mandelonitrile. Prunasin + H2O <=> Mandelonitrile + D-Glucose (R02558, EC 3.2.1.21). Catalysed by beta-glucosidase: N643_09635.
  Prunasin <=> Amygdalin. Prunasin + D-Glucose <=> Amygdalin + H2O (R02985, EC 3.2.1.21). Catalysed by beta-glucosidase: N643_09635.
  (S)-3-Hydroxybutanoyl-CoA <=> Crotonoyl-CoA. (S)-3-Hydroxybutanoyl-CoA <=> Crotonoyl-CoA + H2O (R03026, EC 4.2.1.17). Catalysed by 3-hydroxyacyl-CoA dehydrogenase / enoyl-CoA hydratase / 3-hydroxybutyryl-CoA epimerase: fadJ; 3-hydroxyacyl-CoA dehydrogenase / enoyl-CoA hydratase / 3-hydroxybutyryl-CoA epimerase / enoyl-CoA isomerase: fadB.
  5-Phosphoribosylamine <=> 5'-Phosphoribosylglycinamide. ATP + 5-Phosphoribosylamine + Glycine <=> ADP + Orthophosphate + 5'-Phosphoribosylglycinamide (R04144, EC 6.3.4.13). Catalysed by phosphoribosylamine---glycine ligase: N643_18395.
  2-(Formamido)-N1-(5'-phosphoribosyl)acetamidine <=> Aminoimidazole ribotide. ATP + 2-(Formamido)-N1-(5'-phosphoribosyl)acetamidine <=> ADP + Orthophosphate + Aminoimidazole ribotide (R04208, EC 6.3.3.1). Catalysed by phosphoribosylformylglycinamidine cyclo-ligase: N643_11095.
  Aminoimidazole ribotide <=> 5-Carboxyamino-1-(5-phospho-D-ribosyl)imidazole. ATP + Aminoimidazole ribotide + HCO3- <=> ADP + Orthophosphate + 5-Carboxyamino-1-(5-phospho-D-ribosyl)imidazole (R07404, EC 6.3.4.18). Catalysed by 5-(carboxyamino)imidazole ribonucleotide synthase: N643_02260.
  5-Carboxyamino-1-(5-phospho-D-ribosyl)imidazole <=> 1-(5-Phospho-D-ribosyl)-5-amino-4-imidazolecarboxylate (R07405, EC 5.4.99.18). Catalysed by 5-(carboxyamino)imidazole ribonucleotide mutase: purE (N643_02265).
  1-(5-Phospho-D-ribosyl)-5-amino-4-imidazolecarboxylate <=> 1-(5'-Phosphoribosyl)-5-amino-4-(N-succinocarboxamide)-imidazole. ATP + 1-(5-Phospho-D-ribosyl)-5-amino-4-imidazolecarboxylate + L-Aspartate <=> ADP + Orthophosphate + 1-(5'-Phosphoribosyl)-5-amino-4-(N-succinocarboxamide)-imidazole (R04591, EC 6.3.2.6). Catalysed by phosphoribosylaminoimidazole-succinocarboxamide synthase: N643_11025.
  1-(5'-Phosphoribosyl)-5-amino-4-(N-succinocarboxamide)-imidazole <=> 1-(5'-Phosphoribosyl)-5-amino-4-imidazolecarboxamide. 1-(5'-Phosphoribosyl)-5-amino-4-(N-succinocarboxamide)-imidazole <=> Fumarate + 1-(5'-Phosphoribosyl)-5-amino-4-imidazolecarboxamide (R04559, EC 4.3.2.2). Catalysed by adenylosuccinate lyase: N643_05085.
  1-(5'-Phosphoribosyl)-5-amino-4-imidazolecarboxamide <=> 1-(5'-Phosphoribosyl)-5-formamido-4-imidazolecarboxamide. 10-Formyltetrahydrofolate + 1-(5'-Phosphoribosyl)-5-amino-4-imidazolecarboxamide <=> Tetrahydrofolate + 1-(5'-Phosphoribosyl)-5-formamido-4-imidazolecarboxamide (R04560, EC 2.1.2.3). Catalysed by phosphoribosylaminoimidazolecarboxamide formyltransferase / IMP cyclohydrolase: purH.
  5'-Phosphoribosylglycinamide <=> 5'-Phosphoribosyl-N-formylglycinamide. Formate + ATP + 5'-Phosphoribosylglycinamide <=> ADP + Orthophosphate + 5'-Phosphoribosyl-N-formylglycinamide (R06974, EC 6.3.1.21). Catalysed by phosphoribosylglycinamide formyltransferase 2: N643_08375.
  (2S,3S)-3-Hydroxy-2-methylbutanoyl-CoA <=> 2-Methylacetoacetyl-CoA. (2S,3S)-3-Hydroxy-2-methylbutanoyl-CoA + NAD+ <=> 2-Methylacetoacetyl-CoA + NADH + H+ (R04203, EC 1.1.1.35). Catalysed by 3-hydroxyacyl-CoA dehydrogenase / enoyl-CoA hydratase / 3-hydroxybutyryl-CoA epimerase: fadJ; 3-hydroxyacyl-CoA dehydrogenase / enoyl-CoA hydratase / 3-hydroxybutyryl-CoA epimerase / enoyl-CoA isomerase: fadB.
  (2S,3S)-3-Hydroxy-2-methylbutanoyl-CoA <=> 2-Methylbut-2-enoyl-CoA. (2S,3S)-3-Hydroxy-2-methylbutanoyl-CoA <=> 2-Methylbut-2-enoyl-CoA + H2O (R04204, EC 4.2.1.17). Catalysed by 3-hydroxyacyl-CoA dehydrogenase / enoyl-CoA hydratase / 3-hydroxybutyryl-CoA epimerase: fadJ; 3-hydroxyacyl-CoA dehydrogenase / enoyl-CoA hydratase / 3-hydroxybutyryl-CoA epimerase / enoyl-CoA isomerase: fadB.
  2-Octaprenyl-6-methoxy-1,4-benzoquinone <=> 2-Octaprenyl-3-methyl-6-methoxy-1,4-benzoquinone. 2-Octaprenyl-6-methoxy-1,4-benzoquinone + S-Adenosyl-L-methionine <=> 2-Octaprenyl-3-methyl-6-methoxy-1,4-benzoquinone + S-Adenosyl-L-homocysteine (R04990). Catalysed by demethylmenaquinone methyltransferase / 2-methoxy-6-polyprenyl-1,4-benzoquinol methylase: ubiE.
  2-Octaprenyl-3-methyl-5-hydroxy-6-methoxy-1,4-benzoquinone <=> Ubiquinone-8. 2-Octaprenyl-3-methyl-5-hydroxy-6-methoxy-1,4-benzoquinone + S-Adenosyl-L-methionine <=> Ubiquinone-8 + S-Adenosyl-L-homocysteine (R05614, EC 2.1.1.64). Catalysed by 2-polyprenyl-6-hydroxyphenyl methylase / 3-demethylubiquinone-9 3-methyltransferase: N643_10120.
  UDP-glucose <=> D-Glucose 1-phosphate. UTP + D-Glucose 1-phosphate <=> Diphosphate + UDP-glucose (R00289, EC 2.7.7.9). Catalysed by UTP--glucose-1-phosphate uridylyltransferase: N643_07785, N643_09325.
  D-Fructose <=> D-Fructose 6-phosphate. ATP + D-Fructose <=> ADP + D-Fructose 6-phosphate (R00760, EC 2.7.1.4). Catalysed by fructokinase: N643_01660.
  Sucrose <=> D-Fructose. Sucrose + H2O <=> D-Fructose + D-Glucose (R00801, EC 3.2.1.20). Catalysed by alpha-glucosidase: N643_01695, N643_03675.
  UDP-glucose <=> alpha,alpha'-Trehalose 6-phosphate. UDP-glucose + alpha-D-Glucose 6-phosphate <=> UDP + alpha,alpha'-Trehalose 6-phosphate (R02737, EC 2.4.1.15). Catalysed by trehalose 6-phosphate synthase: N643_08590.
  alpha,alpha'-Trehalose 6-phosphate <=> alpha,alpha-Trehalose. alpha,alpha'-Trehalose 6-phosphate + H2O <=> alpha,alpha-Trehalose + Orthophosphate (R02778, EC 3.1.3.12). Catalysed by trehalose 6-phosphate phosphatase: N643_08595.
  Enzyme N6-(dihydrolipoyl)lysine + NAD+ <=> Enzyme N6-(lipoyl)lysine + NADH + H+ (R07618, EC 1.8.1.4). Catalysed by dihydrolipoyl dehydrogenase: N643_00715.
  Sinigrin-6-phosphate + H2O <=> Allyl isothiocyanate + Sulfate + D-Glucose 6-phosphate (R13792, EC 3.2.1.86). Catalysed by 6-phospho-beta-glucosidase: N643_12975, N643_16660.

[Other genes on the map]
  N643_15530: thiosulfate sulfurtransferase [K02439; EC 2.8.1.1]
  N643_04895: phosphate acyltransferase [K03621; EC 2.3.1.274]
  N643_14315: hypothetical protein [K24843]

[Modules complete in this genome]
  Valine/isoleucine biosynthesis, pyruvate => valine / 2-oxobutanoate => isoleucine (M00019)
  Cysteine biosynthesis, serine => cysteine (M00021)
  Shikimate pathway, phosphoenolpyruvate + erythrose-4P => chorismate (M00022)
  Tryptophan biosynthesis, chorismate => tryptophan (M00023)
  Phenylalanine biosynthesis, chorismate => phenylpyruvate => phenylalanine (M00024)
  Riboflavin biosynthesis, plants and bacteria, GTP => riboflavin/FMN/FAD (M00125)
  C10-C20 isoprenoid biosynthesis, bacteria (M00364)
  Histidine biosynthesis, PRPP => histidine (M00026)
  Ubiquinone biosynthesis, prokaryotes, chorismate (+ polyprenyl-PP) => ubiquinol (M00117)
  Pantothenate biosynthesis, valine/L-aspartate => pantothenate (M00119)
  Threonine biosynthesis, aspartate => homoserine => threonine (M00018)
  C5 isoprenoid biosynthesis, non-mevalonate pathway (M00096)
  Trehalose biosynthesis, D-glucose-1P => trehalose (M00565)
  Leucine biosynthesis, 2-oxoisovalerate => 2-oxoisocaproate (M00432)
  Ubiquinone biosynthesis, O2-independent, prokaryotes, chorismate (+ polyprenyl-PP) => ubiquinol (M00989)

[Related pathways]
  Glycolysis / Gluconeogenesis; Citrate cycle (TCA cycle); Pentose phosphate pathway; Ascorbate and aldarate metabolism; Ubiquinone and other terpenoid-quinone biosynthesis; Arginine biosynthesis; Purine metabolism; Alanine, aspartate and glutamate metabolism; Glycine, serine and threonine metabolism; Monobactam biosynthesis; Cysteine and methionine metabolism; Valine, leucine and isoleucine degradation; Valine, leucine and isoleucine biosynthesis; Lysine biosynthesis; Carbapenem biosynthesis; Histidine metabolism; Tryptophan metabolism; Phenylalanine, tyrosine and tryptophan biosynthesis; Novobiocin biosynthesis; Cyanoamino acid metabolism; Starch and sucrose metabolism; Streptomycin biosynthesis; Polyketide sugar unit biosynthesis; Acarbose and validamycin biosynthesis; Glycerophospholipid metabolism; alpha-Linolenic acid metabolism; Glyoxylate and dicarboxylate metabolism; Butanoate metabolism; Riboflavin metabolism; Pantothenate and CoA biosynthesis; Porphyrin metabolism; Terpenoid backbone biosynthesis; Biosynthesis of various plant secondary metabolites; Biosynthesis of siderophore group nonribosomal peptides
